AGORA2 Hafnia alvei FB1: Glycine, serine, alanine, and threonine metabolism
Organism: Hafnia alvei FB1
21 reactions and 24 genes.
Reactions are grouped by the subsystem they have in other AGORA2 strains.

reaction | equation | compartment | EC | gene rule | PMID
AACTOOR: Aminoacetone:Oxygen Oxidoreductase (Deaminating) (Flavin-Containing) | ammonioacetone + H2O + O2 → Hydrogen peroxide + methylglyoxal + Ammonium | cytoplasm | 1.4.3.21, 1.4.3.4, 1.4.3.6 | AT03_RS19260 | -
ASPKi: aspartate kinase, irreversible | L-aspartate + ATP → 4-Phospho-L-aspartate + ADP | cytoplasm | - | AT03_RS02495 or AT03_RS21445 or AT03_RS18595 | -
ASAD: aspartate-semialdehyde dehydrogenase | L-Aspartate 4-semialdehyde + NADP+ + phosphate ⇌ 4-Phospho-L-aspartate + H+ + NADPH | cytoplasm | 1.2.1.11 | AT03_RS19125 or AT03_RS20985 | -
GLYD: glycerate dehydrogenase | H+ + 3-hydroxypyruvate + NADH ⇌ D-glycerate + NAD+ | cytoplasm | 1.1.1.29 | AT03_RS09655 | -
GLYDy: Glycerate dehydrogenase (NADP) | H+ + 3-hydroxypyruvate + NADPH ⇌ D-glycerate + NADP+ | cytoplasm | 1.1.1.79, 1.1.1.81 | AT03_RS09655 | -
HSDx: homoserine dehydrogenase (NADH) | L-homoserine + NAD+ ⇌ L-Aspartate 4-semialdehyde + H+ + NADH | cytoplasm | 1.1.1.3 | AT03_RS21445 or AT03_RS18595 | -
HSDy: homoserine dehydrogenase (NADPH) | L-homoserine + NADP+ ⇌ L-Aspartate 4-semialdehyde + H+ + NADPH | cytoplasm | 1.1.1.3 | AT03_RS18595 or AT03_RS21445 | -
HSK: homoserine kinase | ATP + L-homoserine → ADP + H+ + O-phosphonato-L-homoserine(2-) | cytoplasm | 2.7.1.39 | AT03_RS18590 | -
THRS: Threonine Synthase | H2O + O-phosphonato-L-homoserine(2-) → phosphate + L-threonine | cytoplasm | 4.2.3.1 | AT03_RS18585 | -
THRAi: Threonine aldolase | L-threonine → Acetaldehyde + Glycine | cytoplasm | - | AT03_RS08115 | -
GCCa: glycine-cleavage complex | Glycine + H+ + Lipoylprotein → S-Aminomethyldihydrolipoylprotein + CO2 | cytoplasm | 1.4.4.2 | AT03_RS04390 | -
GCCb: glycine cleavage complex | S-Aminomethyldihydrolipoylprotein + 5,6,7,8-Tetrahydrofolate → Dihydrolipolprotein + 5,10-Methylenetetrahydrofolate + Ammonium | cytoplasm | 2.1.2.10 | AT03_RS04380 and AT03_RS04385 | -
GCCc: glycine-cleavage complex | Dihydrolipolprotein + NAD+ → H+ + Lipoylprotein + NADH | cytoplasm | 1.8.1.4 | AT03_RS01505 or (AT03_RS04385 and AT03_RS04390) or (AT03_RS04385 and unknown genes | -
GHMT2r: Glycine Hydroxymethyltransferase, Reversible | L-serine + 5,6,7,8-Tetrahydrofolate ⇌ Glycine + H2O + 5,10-Methylenetetrahydrofolate | cytoplasm | 2.1.2.1 | AT03_RS05290 | -
GLYATi: glycine C-acetyltransferase irreversible | Acetyl-CoA + Glycine → L-2-amino-3-oxobutanoic acid + CoA | cytoplasm | - | AT03_RS01275 | -
THRD: L-threonine dehydrogenase | NAD+ + L-threonine → L-2-amino-3-oxobutanoic acid + H+ + NADH | cytoplasm | 1.1.1.103 | AT03_RS01280 | -
THRD_L: L-Threonine Deaminase | L-threonine → 2-Oxobutanoate + Ammonium | cytoplasm | 4.3.1.19 | AT03_RS21335 or AT03_RS01625 | -
PGCDr: 3-Phospho-D-glycerateNAD+ 2-oxidoreductase | 3-Phospho-D-glycerate + NAD+ ⇌ 3-phosphonatooxypyruvate(3-) + H+ + NADH | cytoplasm | 1.1.1.95 | AT03_RS04345 or AT03_RS00395 | -
PSERT: Phosphoserine Transaminase | 3-phosphonatooxypyruvate(3-) + L-glutamate → 2-Oxoglutarate + O-Phospho-L-serine | cytoplasm | 2.6.1.52 | AT03_RS08280 | -
PSP_L: Phosphoserine Phosphatase (L-Serine) | H2O + O-Phospho-L-serine → phosphate + L-serine | cytoplasm | 3.1.3.3 | AT03_RS18760 | -
SERD_D: d_Serine deaminase | D-serine → Ammonium + Pyruvate | cytoplasm | 4.3.1.18 | AT03_RS20905 | -

Genes: AT03_RS19260, AT03_RS19125, AT03_RS20985, AT03_RS02495, AT03_RS21445, AT03_RS18595, AT03_RS04390, AT03_RS04380, AT03_RS04385, AT03_RS01505, AT03_RS05290, AT03_RS01275, AT03_RS09655, AT03_RS18590, AT03_RS04345, AT03_RS00395, AT03_RS08280, AT03_RS18760, AT03_RS20905, AT03_RS08115, AT03_RS01280, AT03_RS21335, AT03_RS01625, AT03_RS18585